Cysteine and methionine metabolism in an organism or community that the file does not name
Subsystem of bin11_IDBA_re-assembly_contigs.fa_assembly.RAST.mdl (vicru93/Community-scale-metabolic-modelling-in-AD), a genome-scale metabolic model of an organism or community that the file does not name. It holds 13 reactions and 25 genes.
The model file names no subsystems; reactions are grouped by the subsystem or pathway that their identifiers have in BiGG, VMH, KEGG or MetaCyc, so a group may be only a fragment of its pathway.

1. S-Adenosyl-L-homocysteine hydrolase, EC 3.3.1.1
   H2O + S-Adenosyl-homocysteine => Homocysteine + Adenosine  (cytosol)
   Genes: bin11_IDBA_re-assembly_contigs.fa_assembly.RAST.CDS.2402 and bin11_IDBA_re-assembly_contigs.fa_assembly.RAST.CDS.2402_mRNA

2. 5-Methyltetrahydropteroyltri-L-glutamate:L-homocysteine S-methyltransferase, EC 2.1.1.14
   Homocysteine + 5-Methyltetrahydropteroyltri-L-glutamate <=> L-Methionine + Tetrahydropteroyltri-L-glutamate  (cytosol)
   Genes: bin11_IDBA_re-assembly_contigs.fa_assembly.RAST.CDS.49 and bin11_IDBA_re-assembly_contigs.fa_assembly.RAST.CDS.49_mRNA

3. ATP:L-methionine S-adenosyltransferase, EC 2.5.1.6
   H2O + ATP + L-Methionine => Phosphate + PPi + S-Adenosyl-L-methionine + H+  (cytosol)
   Genes: bin11_IDBA_re-assembly_contigs.fa_assembly.RAST.CDS.897_mRNA and bin11_IDBA_re-assembly_contigs.fa_assembly.RAST.CDS.897

4. S-adenosyl-L-methionine carboxy-lyase [(5-deoxy-5-adenosyl)(3-aminopropyl)methylsulfonium-forming], EC 4.1.1.50
   S-Adenosyl-L-methionine + H+ => CO2 + S-Adenosylmethioninamine  (cytosol)

5. S-Adenosylmethioninamine:putrescine 3-aminopropyltransferase, EC 2.5.1.16
   S-Adenosylmethioninamine + Putrescine => H+ + 5-Methylthioadenosine + Spermidine  (cytosol)

6. S-methyl-5'-thioadenosine:phosphate S-methyl-5-thio-alpha-D-ribosyl-transferase, EC 2.4.2.28
   Phosphate + 5-Methylthioadenosine <=> Adenine + methylthioribose-1-phosphate  (cytosol)
   Genes: bin11_IDBA_re-assembly_contigs.fa_assembly.RAST.CDS.2253 and bin11_IDBA_re-assembly_contigs.fa_assembly.RAST.CDS.2253_mRNA

7. 5-Methylthio-5-deoxy-D-ribose-1-phosphate ketol-isomerase, EC 5.3.1.23
   methylthioribose-1-phosphate <=> methylthioribulose-1-phosphate  (cytosol)
   Genes: bin11_IDBA_re-assembly_contigs.fa_assembly.RAST.CDS.2174_mRNA and bin11_IDBA_re-assembly_contigs.fa_assembly.RAST.CDS.2252_mRNA and bin11_IDBA_re-assembly_contigs.fa_assembly.RAST.CDS.1426_mRNA and bin11_IDBA_re-assembly_contigs.fa_assembly.RAST.CDS.2252 and bin11_IDBA_re-assembly_contigs.fa_assembly.RAST.CDS.1426 and bin11_IDBA_re-assembly_contigs.fa_assembly.RAST.CDS.2174

8. S-Methyl-5-thio-D-ribulose-1-phosphate hydro-lyase, EC 4.2.1.109
   methylthioribulose-1-phosphate => 2,3-diketo5-methylthio-1-phosphopentane + H2O  (cytosol)

9. L-methionine:oxidized-thioredoxin S-oxidoreductase, EC 1.8.4.14, 1.8.4.13
   H2O + L-Methionine + trdox <=> L-Methionine S-oxide + trdrd  (cytosol)
   Genes: bin11_IDBA_re-assembly_contigs.fa_assembly.RAST.CDS.1663_mRNA and bin11_IDBA_re-assembly_contigs.fa_assembly.RAST.CDS.1663

10. 3-Mercaptopyruvate:cyanide sulfurtransferase, EC 2.8.1.2
   Pyruvate + H2S2O3 => Sulfite + Mercaptopyruvate  (cytosol)

11. L-Cysteine:2-oxoglutarate aminotransferase, EC 2.6.1.1, 2.6.1.3
   2-Oxoglutarate + L-Cysteine <=> L-Glutamate + Mercaptopyruvate  (cytosol)
   Genes: bin11_IDBA_re-assembly_contigs.fa_assembly.RAST.CDS.289 and bin11_IDBA_re-assembly_contigs.fa_assembly.RAST.CDS.1422_mRNA and bin11_IDBA_re-assembly_contigs.fa_assembly.RAST.CDS.2831 and bin11_IDBA_re-assembly_contigs.fa_assembly.RAST.CDS.1716 and bin11_IDBA_re-assembly_contigs.fa_assembly.RAST.CDS.1716_mRNA and bin11_IDBA_re-assembly_contigs.fa_assembly.RAST.CDS.2831_mRNA and bin11_IDBA_re-assembly_contigs.fa_assembly.RAST.CDS.2078 and bin11_IDBA_re-assembly_contigs.fa_assembly.RAST.CDS.1422 and bin11_IDBA_re-assembly_contigs.fa_assembly.RAST.CDS.2078_mRNA

12. L-Cysteate:2-oxoglutarate aminotransferase, EC 2.6.1.1
   2-Oxoglutarate + L-Cysteate <=> L-Glutamate + 3-Sulfopyruvate  (cytosol)
   Genes: bin11_IDBA_re-assembly_contigs.fa_assembly.RAST.CDS.289 and bin11_IDBA_re-assembly_contigs.fa_assembly.RAST.CDS.1422_mRNA and bin11_IDBA_re-assembly_contigs.fa_assembly.RAST.CDS.2831 and bin11_IDBA_re-assembly_contigs.fa_assembly.RAST.CDS.1716 and bin11_IDBA_re-assembly_contigs.fa_assembly.RAST.CDS.1716_mRNA and bin11_IDBA_re-assembly_contigs.fa_assembly.RAST.CDS.2831_mRNA and bin11_IDBA_re-assembly_contigs.fa_assembly.RAST.CDS.2078 and bin11_IDBA_re-assembly_contigs.fa_assembly.RAST.CDS.1422 and bin11_IDBA_re-assembly_contigs.fa_assembly.RAST.CDS.2078_mRNA

13. 2-keto-4-methylthiobutyrate transamination, EC 2.6.1.5, 2.6.1.57
   L-Glutamate + 4-methylthio 2-oxobutyrate => 2-Oxoglutarate + L-Methionine  (cytosol)